Exchange/demand reaction in Homo sapiens (part 6 of 9)
Subsystem of Male whole body metabolic reconstruction, Harvetta. (Digital-Metabolic-Twin-Centre/gpuGEM), a genome-scale metabolic model of Homo sapiens. It holds 5740 reactions and 19 genes.

Boundary reactions, cytosol, leaves the system: Melanin; Spermine; Taurine; L-Cystine; Formic acid; Ursodeoxycholic acid 3-sulfate; gamma-Aminobutyric acid; Serotonin; Kynurenic acid; FAD; Pyridoxal; Spermine; Taurine; Oxoglutaric acid; Formic acid; 25-Hydroxyvitamin D2; Coenzyme A; Spermine; Taurine; Formic acid; "4-S-Glutathionyl-5,6-Dihydroxyindoline"; Kynurenic acid; Docosahexaenoic acid; FAD; NADP; Pyridoxal; Vitamin A; Spermine; Folic acid; Potassium; Oxoglutaric acid; Formic acid; "4-S-Glutathionyl-5,6-Dihydroxyindoline"; "5,6-Indolequinone-2-Carboxylate"; Tyr-194 Of Apo-Glycogenin Protein (Primer For Glycogen Synthesis); Alpha-Tocopherol; Biotin; Taurine; L-Cystine; Formic acid; "4-S-Glutathionyl-5,6-Dihydroxyindoline"; gamma-Aminobutyric acid; Serotonin; Kynurenic acid; Tyr-194 Of Apo-Glycogenin Protein (Primer For Glycogen Synthesis); Ascorbic acid; FAD; Palmitic acid; Pyridoxal; Vitamin A; Taurine; L-Cystine; 2-Aminobenzoic acid; Formic acid; Ursodeoxycholic acid 3-sulfate; "4-S-Glutathionyl-5,6-Dihydroxyindoline"; Kynurenic acid; Tyr-194 Of Apo-Glycogenin Protein (Primer For Glycogen Synthesis); FAD; "Glycogen, Structure 2 (Glycogenin-1,6-{7[1,4-Glc], 4[1,4-Glc]})"; Thiamine pyrophosphate; Spermine; Taurine; L-Cystine; Formic acid; "4-S-Glutathionyl-5,6-Dihydroxyindoline"; Histamine; Kynurenic acid; Tyr-194 Of Apo-Glycogenin Protein (Primer For Glycogen Synthesis); FAD; Pyridoxal; Fatty Acid Retinol; Thiamine pyrophosphate; Spermine; Taurine; L-Cystine; Folic acid; Niacinamide; Oxoglutaric acid; Hyocholic acid; Histamine; Kynurenic acid; Tyr-194 Of Apo-Glycogenin Protein (Primer For Glycogen Synthesis); Fe3+; Pyridoxal; Thiamine pyrophosphate; Spermine; Taurine; L-Cystine; Formic acid; Hyocholic acid; "4-S-Glutathionyl-5,6-Dihydroxyindoline"; Serotonin; Kynurenic acid; Tyr-194 Of Apo-Glycogenin Protein (Primer For Glycogen Synthesis); Pyridoxal; Thiamine pyrophosphate; Spermine; Taurine; L-Cystine; 2-Aminobenzoic acid; Oxoglutaric acid; Hyocholic acid; "4-S-Glutathionyl-5,6-Dihydroxyindoline"; Histamine; Kynurenic acid; FAD; Fe3+; Vitamin A; Thiamine pyrophosphate; Spermine; Taurine; L-Cystine; Oxoglutaric acid; Formic acid; "4-S-Glutathionyl-5,6-Dihydroxyindoline"; Tyr-194 Of Apo-Glycogenin Protein (Primer For Glycogen Synthesis); Choline; FAD; Palmitic acid; Pyridoxal; Thiamine pyrophosphate; 3-Deoxy-D-glycero-D-galacto-2-nonulosonic acid; Spermine; Taurine; L-Cystine; Formic acid; Hyocholic acid; "4-S-Glutathionyl-5,6-Dihydroxyindoline"; Kynurenic acid; Tyr-194 Of Apo-Glycogenin Protein (Primer For Glycogen Synthesis); Choline; FAD; Fe3+; Pyridoxal; Fatty Acid Retinol; Spermine; Taurine; L-Cystine; Formic acid; Hyocholic acid; Histamine; Tyr-194 Of Apo-Glycogenin Protein (Primer For Glycogen Synthesis); FAD; Pyridoxal; Vitamin A; 3-Deoxy-D-glycero-D-galacto-2-nonulosonic acid; Spermine; Taurine; L-Cystine.

Boundary reactions, cytosol, leaves the system: Formic acid; Hyocholic acid; Histamine; Tyr-194 Of Apo-Glycogenin Protein (Primer For Glycogen Synthesis); FAD; Pyridoxal; Fatty Acid Retinol; Spermine; Taurine; 2-Aminobenzoic acid; Niacinamide; Formic acid; Tyr-194 Of Apo-Glycogenin Protein (Primer For Glycogen Synthesis); Palmitic acid; Pyridoxal; Spermine; Taurine; Formic acid; "4-S-Glutathionyl-5,6-Dihydroxyindoline"; Kynurenic acid; Tyr-194 Of Apo-Glycogenin Protein (Primer For Glycogen Synthesis); Spermine; Taurine; Formic acid; "4-S-Glutathionyl-5,6-Dihydroxyindoline"; Tyr-194 Of Apo-Glycogenin Protein (Primer For Glycogen Synthesis); Spermine; Taurine; L-Cystine; 2-Aminobenzoic acid; Formic acid; Tyr-194 Of Apo-Glycogenin Protein (Primer For Glycogen Synthesis); FAD; Fatty Acid Retinol; 3-Deoxy-D-glycero-D-galacto-2-nonulosonic acid; Spermine; Taurine; Niacinamide; Formic acid; "4-S-Glutathionyl-5,6-Dihydroxyindoline"; L-Kynurenine; Tyr-194 Of Apo-Glycogenin Protein (Primer For Glycogen Synthesis); Pyridoxal; Taurine; Niacinamide; ADP-ribose 2'-phosphate; Oxoglutaric acid; Formic acid; "Inositol 1,3,4,5-tetraphosphate"; "Inositol 1,3,4-trisphosphate"; "Inositol 1,4,5-trisphosphate"; "1D-Myo-inositol 1,4-bisphosphate"; Phosphatidylcholine; "4-S-Glutathionyl-5,6-Dihydroxyindoline"; L-Kynurenine; Tyr-194 Of Apo-Glycogenin Protein (Primer For Glycogen Synthesis); Ascorbic acid; Taurine; 3-dehydro-Lithocholate; "Lithocholic acid-24glucuronide, CDCA-24G"; "Lithocholic acid-3glucuronide, CDCA-3G"; L-Cystine; N-Acetyl-L-methionine; Fatty Acid 11-Cis-Retinol; Fatty Acid 9-Cis-Retinol; Alpha-Tocopherol; Biotin; Cervonyl Coenzyme A; Choline; Coenzyme A; 13-Docosenoyl Coenzyme A; FAD; Fe3+; "Glycogen, Structure 2 (Glycogenin-1,6-{7[1,4-Glc], 4[1,4-Glc]})"; Palmitic acid; Linoleic acid; Linoleoyl-CoA; Alpha-Linolenoyl-CoA; Gamma-linolenoyl-CoA; NAD; NADP; Oleoyl-CoA; Vitamin K1; Palmityl-CoA; Pyridoxamine; Pyridoxal; Pyridoxine; Fatty Acid Retinol; Vitamin A; Stearoyl-CoA; Triglyceride; Tetrahydrofolic acid; Thiamine pyrophosphate; Thiamine triphosphate; Eicosapentaenoic acid; "(5Z,8Z,11Z,14Z,17Z)-Icosapentaenoyl-CoA"; Vitamin D3; Niacinamide; Lithocholic acid; Lithocholyltaurine; Lithocholic acid glycine conjugate; Sulfolithocholylglycine; Taurolithocholic acid 3-sulfate; Cervonyl Coenzyme A; 13-Docosenoyl Coenzyme A; Linoleoyl-CoA; Alpha-Linolenoyl-CoA; Gamma-linolenoyl-CoA; Oleoyl-CoA; Palmityl-CoA; Vitamin A; Stearoyl-CoA; "(5Z,8Z,11Z,14Z,17Z)-Icosapentaenoyl-CoA"; 3-Deoxy-D-glycero-D-galacto-2-nonulosonic acid; Taurine; L-Cystine; Formic acid; Histamine; Cervonyl Coenzyme A; 13-Docosenoyl Coenzyme A; Linoleoyl-CoA; Alpha-Linolenoyl-CoA; Gamma-linolenoyl-CoA; Oleoyl-CoA; Palmityl-CoA; Pyridoxal; Vitamin A; Stearoyl-CoA; Thiamine pyrophosphate; "(5Z,8Z,11Z,14Z,17Z)-Icosapentaenoyl-CoA"; Ascorbic acid; "Inositol 1,4,5-trisphosphate"; Cervonyl Coenzyme A; Choline; 13-Docosenoyl Coenzyme A; Linoleoyl-CoA; Alpha-Linolenoyl-CoA; Gamma-linolenoyl-CoA; Oleoyl-CoA; Palmityl-CoA; Stearoyl-CoA; "(5Z,8Z,11Z,14Z,17Z)-Icosapentaenoyl-CoA"; Taurine; 5-S-Glutathionyl-L-Dopa; Cervonyl Coenzyme A; 13-Docosenoyl Coenzyme A; Linoleoyl-CoA; Alpha-Linolenoyl-CoA; Gamma-linolenoyl-CoA; NADP.

Boundary reactions, cytosol, leaves the system: Oleoyl-CoA; Palmityl-CoA; Stearoyl-CoA; "(5Z,8Z,11Z,14Z,17Z)-Icosapentaenoyl-CoA"; Taurine; 3-dehydro-Lithocholate; "Lithocholic acid-24glucuronide, CDCA-24G"; Lithocholic acid 3-sulfate; Cervonyl Coenzyme A; Choline; 13-Docosenoyl Coenzyme A; Linoleoyl-CoA; Alpha-Linolenoyl-CoA; Gamma-linolenoyl-CoA; Oleoyl-CoA; Palmityl-CoA; Stearoyl-CoA; Tetrahydrofolic acid; "(5Z,8Z,11Z,14Z,17Z)-Icosapentaenoyl-CoA"; 3-Deoxy-D-glycero-D-galacto-2-nonulosonic acid; Taurine; Cervonyl Coenzyme A; 13-Docosenoyl Coenzyme A; Linoleoyl-CoA; Alpha-Linolenoyl-CoA; Gamma-linolenoyl-CoA; Oleoyl-CoA; Palmityl-CoA; Stearoyl-CoA; "(5Z,8Z,11Z,14Z,17Z)-Icosapentaenoyl-CoA"; Cervonyl Coenzyme A; Choline; 13-Docosenoyl Coenzyme A; "Glycogen, Structure 2 (Glycogenin-1,6-{7[1,4-Glc], 4[1,4-Glc]})"; Linoleoyl-CoA; Alpha-Linolenoyl-CoA; Gamma-linolenoyl-CoA; Oleoyl-CoA; Palmityl-CoA; Stearoyl-CoA; Tetrahydrofolic acid; Thiamine pyrophosphate; "(5Z,8Z,11Z,14Z,17Z)-Icosapentaenoyl-CoA"; Vitamin D3; Deoxycholic acid 3-sulfate; Cervonyl Coenzyme A; 13-Docosenoyl Coenzyme A; Linoleoyl-CoA; Alpha-Linolenoyl-CoA; Gamma-linolenoyl-CoA; Oleoyl-CoA; Palmityl-CoA; Stearoyl-CoA; "(5Z,8Z,11Z,14Z,17Z)-Icosapentaenoyl-CoA"; Vitamin D3; 5-S-Cysteinyldopa; Alpha-Tocopherol; Cervonyl Coenzyme A; 13-Docosenoyl Coenzyme A; Palmitic acid; Linoleic acid; Linoleoyl-CoA; Alpha-Linolenoyl-CoA; Gamma-linolenoyl-CoA; Oleoyl-CoA; Vitamin K1; Palmityl-CoA; Stearoyl-CoA; Triglyceride; Eicosapentaenoic acid; "(5Z,8Z,11Z,14Z,17Z)-Icosapentaenoyl-CoA"; Vitamin D3; gamma-Aminobutyric acid; Cervonyl Coenzyme A; 13-Docosenoyl Coenzyme A; Linoleoyl-CoA; Alpha-Linolenoyl-CoA; Gamma-linolenoyl-CoA; Oleoyl-CoA; Palmityl-CoA; Stearoyl-CoA; "(5Z,8Z,11Z,14Z,17Z)-Icosapentaenoyl-CoA"; Hyocholic acid; gamma-Aminobutyric acid; Ascorbic acid; Cervonyl Coenzyme A; Choline; 13-Docosenoyl Coenzyme A; Linoleoyl-CoA; Alpha-Linolenoyl-CoA; Gamma-linolenoyl-CoA; Oleoyl-CoA; Palmityl-CoA; Stearoyl-CoA; Tetrahydrofolic acid; "(5Z,8Z,11Z,14Z,17Z)-Icosapentaenoyl-CoA"; Cervonyl Coenzyme A; 13-Docosenoyl Coenzyme A; Linoleoyl-CoA; Alpha-Linolenoyl-CoA; Gamma-linolenoyl-CoA; Oleoyl-CoA; Palmityl-CoA; Stearoyl-CoA; "(5Z,8Z,11Z,14Z,17Z)-Icosapentaenoyl-CoA"; Histamine; L-Kynurenine; Cervonyl Coenzyme A; 13-Docosenoyl Coenzyme A; Linoleoyl-CoA; Alpha-Linolenoyl-CoA; Gamma-linolenoyl-CoA; Oleoyl-CoA; Palmityl-CoA; Stearoyl-CoA; "(5Z,8Z,11Z,14Z,17Z)-Icosapentaenoyl-CoA"; "3-Dehydrocholic acid; 3oxo-7alpha,12alpha-Dihydroxy-5beta-cholan-24-oic acid"; Hyocholic acid; Cervonyl Coenzyme A; 13-Docosenoyl Coenzyme A; Linoleoyl-CoA; Alpha-Linolenoyl-CoA; Gamma-linolenoyl-CoA; Oleoyl-CoA; Palmityl-CoA; Stearoyl-CoA; "(5Z,8Z,11Z,14Z,17Z)-Icosapentaenoyl-CoA"; 3-Deoxy-D-glycero-D-galacto-2-nonulosonic acid; Cervonyl Coenzyme A; 13-Docosenoyl Coenzyme A; FAD; Linoleoyl-CoA; Alpha-Linolenoyl-CoA; Gamma-linolenoyl-CoA; Oleoyl-CoA; Palmityl-CoA; Stearoyl-CoA; "(5Z,8Z,11Z,14Z,17Z)-Icosapentaenoyl-CoA"; Cervonyl Coenzyme A; 13-Docosenoyl Coenzyme A; Linoleoyl-CoA; Alpha-Linolenoyl-CoA; Gamma-linolenoyl-CoA; Oleoyl-CoA; Palmityl-CoA; Stearoyl-CoA; "(5Z,8Z,11Z,14Z,17Z)-Icosapentaenoyl-CoA"; Formic acid; Cervonyl Coenzyme A; 13-Docosenoyl Coenzyme A.

Boundary reactions, cytosol, leaves the system: Linoleoyl-CoA; Alpha-Linolenoyl-CoA; Gamma-linolenoyl-CoA; Oleoyl-CoA; Palmityl-CoA; Stearoyl-CoA; "(5Z,8Z,11Z,14Z,17Z)-Icosapentaenoyl-CoA"; Folic acid; Hyocholic acid; Cervonyl Coenzyme A; 13-Docosenoyl Coenzyme A; Linoleoyl-CoA; Alpha-Linolenoyl-CoA; Gamma-linolenoyl-CoA; Oleoyl-CoA; Palmityl-CoA; Stearoyl-CoA; "(5Z,8Z,11Z,14Z,17Z)-Icosapentaenoyl-CoA"; Histamine; Cervonyl Coenzyme A; 13-Docosenoyl Coenzyme A; Linoleoyl-CoA; Alpha-Linolenoyl-CoA; Gamma-linolenoyl-CoA; Oleoyl-CoA; Palmityl-CoA; Vitamin A; Stearoyl-CoA; Thiamine pyrophosphate; "(5Z,8Z,11Z,14Z,17Z)-Icosapentaenoyl-CoA"; Cervonyl Coenzyme A; 13-Docosenoyl Coenzyme A; Linoleoyl-CoA; Alpha-Linolenoyl-CoA; Gamma-linolenoyl-CoA; Oleoyl-CoA; Palmityl-CoA; Stearoyl-CoA; "(5Z,8Z,11Z,14Z,17Z)-Icosapentaenoyl-CoA"; "3-Dehydrocholic acid; 3oxo-7alpha,12alpha-Dihydroxy-5beta-cholan-24-oic acid"; Cervonyl Coenzyme A; 13-Docosenoyl Coenzyme A; Linoleoyl-CoA; Alpha-Linolenoyl-CoA; Gamma-linolenoyl-CoA; Oleoyl-CoA; Palmityl-CoA; Stearoyl-CoA; "(5Z,8Z,11Z,14Z,17Z)-Icosapentaenoyl-CoA"; 3-Deoxy-D-glycero-D-galacto-2-nonulosonic acid; Cervonyl Coenzyme A; 13-Docosenoyl Coenzyme A; Linoleoyl-CoA; Alpha-Linolenoyl-CoA; Gamma-linolenoyl-CoA; Oleoyl-CoA; Palmityl-CoA; Stearoyl-CoA; "(5Z,8Z,11Z,14Z,17Z)-Icosapentaenoyl-CoA"; Niacinamide; Cervonyl Coenzyme A; 13-Docosenoyl Coenzyme A; FAD; Linoleoyl-CoA; Alpha-Linolenoyl-CoA; Gamma-linolenoyl-CoA; Oleoyl-CoA; Palmityl-CoA; Stearoyl-CoA; "(5Z,8Z,11Z,14Z,17Z)-Icosapentaenoyl-CoA"; 3-Deoxy-D-glycero-D-galacto-2-nonulosonic acid; Niacinamide; Cervonyl Coenzyme A; 13-Docosenoyl Coenzyme A; Linoleoyl-CoA; Alpha-Linolenoyl-CoA; Gamma-linolenoyl-CoA; Oleoyl-CoA; Palmityl-CoA; Stearoyl-CoA; "(5Z,8Z,11Z,14Z,17Z)-Icosapentaenoyl-CoA"; Cervonyl Coenzyme A; 13-Docosenoyl Coenzyme A; Linoleoyl-CoA; Alpha-Linolenoyl-CoA; Gamma-linolenoyl-CoA; NADP; Oleoyl-CoA; Palmityl-CoA; Stearoyl-CoA; "(5Z,8Z,11Z,14Z,17Z)-Icosapentaenoyl-CoA"; Cervonyl Coenzyme A; 13-Docosenoyl Coenzyme A; Linoleoyl-CoA; Alpha-Linolenoyl-CoA; Gamma-linolenoyl-CoA; Oleoyl-CoA; Palmityl-CoA; Stearoyl-CoA; "(5Z,8Z,11Z,14Z,17Z)-Icosapentaenoyl-CoA"; Cervonyl Coenzyme A; 13-Docosenoyl Coenzyme A; "Glycogen, Structure 2 (Glycogenin-1,6-{7[1,4-Glc], 4[1,4-Glc]})"; Linoleoyl-CoA; Alpha-Linolenoyl-CoA; Gamma-linolenoyl-CoA; Oleoyl-CoA; Palmityl-CoA; Stearoyl-CoA; Tetrahydrofolic acid; "(5Z,8Z,11Z,14Z,17Z)-Icosapentaenoyl-CoA"; "Chenodeoxycholic acid-3glucuronide, CDCA-3G"; "Lithocholic acid-3glucuronide, CDCA-3G"; "Hyodeoxycholic acid-6glucuronide, HDCA-6G"; "Hyodeoxycholic acid-24glucuronide, HDCA-24G"; Deoxycholic acid 3-glucuronide; "Deoxycholic acid-24glucuronide, CDA-24G"; "Hyocholic acid-6glucuronide, HCA-6G"; "Hyocholic acid-24glucuronide, HCA-24G"; (24S)-24-Hydroxycholesterol-24glucuronide; "12-Dehydrocholic acid; 12-Oxodeoxycholic acid; 12oxo-3alpha,7alpha-Dihydroxy-5beta-cholan-24-oic acid"; "7-Dehydrocholic acid; 7-Oxodeoxycholic acid; 7oxo-3alpha,12alpha-Dihydroxy-5beta-cholan-24-oic acid"; 7-Dehydrochenodeoxycholic acid; 7oxo-3alpha-hydroxy-5beta-cholan-24-oic acid; "Ursocholic acid; 3alpha,7beta,12alpha-Trihydroxy-5beta-cholan-24-oic acid; 3alpha,7beta,12alpha-Trihydroxy-5beta-cholanic acid; 7beta-Hydroxyisocholic acid; 7-Epicholic acid"; Ursodeoxycholic acid; "3-Dehydrocholic acid; 3oxo-7alpha,12alpha-Dihydroxy-5beta-cholan-24-oic acid"; 3-Dehydrochenodeoxychollyc acid; 7oxo-3alpha-hydroxy-5beta-cholan-24-oic acid; "Isochenodeoxycholic acid; 3beta,7alpha,12alpha-Trihydroxy-5beta-cholanic acid"; "Isochenodeoxycholic acid; 3beta,7alpha-Dihydroxy-5beta-cholanic acid"; Coprostanol; "Chenodeoxycholic acid-24glucuronide, CDCA-24G"; "Chenodeoxycholic acid-3glucuronide, CDCA-3G"; "Lithocholic acid-24glucuronide, CDCA-24G"; "Lithocholic acid-3glucuronide, CDCA-3G"; "Hyodeoxycholic acid-6glucuronide, HDCA-6G"; "Hyodeoxycholic acid-24glucuronide, HDCA-24G"; Deoxycholic acid 3-glucuronide; "Deoxycholic acid-24glucuronide, CDA-24G"; "Hyocholic acid-6glucuronide, HCA-6G"; "Hyocholic acid-24glucuronide, HCA-24G"; (24S)-24-Hydroxycholesterol-24glucuronide; Taurohyocholate; Hyocholic acid; 3-dehydro-Deoxycholate; 3-dehydro-Lithocholate; Cholic acid 3-sulfate; Sulfochenodeoxycholate; Deoxycholic acid 3-sulfate; Lithocholic acid 3-sulfate; Ursodeoxycholic acid 3-sulfate.

Boundary reactions, cytosol, leaves the system: Taurocholic acid 3-sulfate; Taurochenodeoxycholic acid 3-sulfate; Taurodeoxycholic acid 3-sulfate; Tauroursodeoxycholic acid 3-sulfate; Glycocholic acid 3-sulfate; Glycochenodeoxycholic acid 3-sulfate; Glycodeoxycholic acid 3-sulfate; Glycoursodeoxycholic acid 3-sulfate; (24S)-24-Hydroxycholesterol-24glucuronide 3-sulfate; (24S)-24-Hydroxycholesterol 3-sulfate; gamma-Aminobutyric acid; Dopamine; Serotonin; Epinephrine; Acetylcholine; Histamine; Kynurenic acid; Norepinephrine; Tyramine; L-Kynurenine; Alpha-Tocotrienol.

Boundary reactions, mitochondrion, leaves the system: Deoxyadenosine triphosphate; dGTP; Thymidine 5'-triphosphate; Deoxyadenosine triphosphate; dCTP; dGTP; Thymidine 5'-triphosphate; Biotin; Deoxyadenosine triphosphate; dCTP; dGTP; Thymidine 5'-triphosphate; "1-a,24R,25-Trihydroxyvitamin D2"; Deoxyadenosine triphosphate; dCTP; dGTP; Thymidine 5'-triphosphate; 4-Hydroxyproline; Deoxyadenosine triphosphate; dCTP; dGTP; Thymidine 5'-triphosphate; 4-Hydroxyproline; Deoxyadenosine triphosphate; dCTP; dGTP; Thymidine 5'-triphosphate; Deoxyadenosine triphosphate; dCTP; dGTP; Thymidine 5'-triphosphate; 4-Hydroxyproline; Deoxyadenosine triphosphate; dCTP; dGTP; Thymidine 5'-triphosphate; 4-Hydroxyproline; Biotin; Deoxyadenosine triphosphate; dCTP; dGTP; Thymidine 5'-triphosphate; 4-Hydroxyproline; Deoxyadenosine triphosphate; dCTP; dGTP; Thymidine 5'-triphosphate; Deoxyadenosine triphosphate; dCTP; dGTP; Thymidine 5'-triphosphate; 4-Hydroxyproline; Deoxyadenosine triphosphate; dCTP; dGTP; Thymidine 5'-triphosphate; 4-Hydroxyproline; 4-Hydroxyproline; Deoxyadenosine triphosphate; dCTP; dGTP; Thymidine 5'-triphosphate; Deoxyadenosine triphosphate; dCTP; dGTP; Thymidine 5'-triphosphate; Deoxyadenosine triphosphate; dCTP; dGTP; Thymidine 5'-triphosphate; 4-Hydroxyproline; Deoxyadenosine triphosphate; dCTP; dGTP; Thymidine 5'-triphosphate; 4-Hydroxyproline; Deoxyadenosine triphosphate; dCTP; dGTP; Thymidine 5'-triphosphate; 4-Hydroxyproline; Deoxyadenosine triphosphate; dCTP; dGTP; Thymidine 5'-triphosphate; 4-Hydroxyproline; Deoxyadenosine triphosphate; dCTP; dGTP; Thymidine 5'-triphosphate; 4-Hydroxyproline; Deoxyadenosine triphosphate; dCTP; dGTP; Thymidine 5'-triphosphate; 4-Hydroxyproline; Deoxyadenosine triphosphate; dCTP; dGTP; Thymidine 5'-triphosphate; 4-Hydroxyproline; Deoxyadenosine triphosphate; dCTP; dGTP; Thymidine 5'-triphosphate; 4-Hydroxyproline; Deoxyadenosine triphosphate; dCTP; dGTP; Thymidine 5'-triphosphate; 4-Hydroxyproline; Deoxyadenosine triphosphate; dCTP; dGTP; Thymidine 5'-triphosphate; Deoxyadenosine triphosphate; dCTP; dGTP; Thymidine 5'-triphosphate; Deoxyadenosine triphosphate; dCTP; dGTP; Thymidine 5'-triphosphate; Deoxyadenosine triphosphate; dCTP; dGTP; Thymidine 5'-triphosphate; Deoxyadenosine triphosphate; dCTP; dGTP; Thymidine 5'-triphosphate; Cob(II)alamin.

Boundary reactions, cytosol, both ways: 5(S)-Hydroperoxyeicosatetraenoic acid.

Boundary reactions, luSI, both ways: Gums; Psyllium.

Boundary reactions, Golgi apparatus, leaves the system: Disialyl-T Antigen; Sialyl-Tn Antigen; "GlcNac-Alpha-1,4-Core 2"; Sialyl-Tn Antigen; Sialyl-Tn Antigen; Disialyl-T Antigen; Sialyl-Tn Antigen; "GlcNac-Alpha-1,4-Core 2"; Sialyl-Tn Antigen; Sialyl-Tn Antigen; "GlcNac-Alpha-1,4-Core 2"; "GlcNac-Alpha-1,4-Core 2"; Sialyl-Tn Antigen; Sialyl-Tn Antigen; Disialyl-T Antigen; Sialyl-Tn Antigen; Core 7; Sialyl-Tn Antigen; "GlcNac-Alpha-1,4-Core 2"; Sialyl-Tn Antigen; "GlcNac-Alpha-1,4-Core 2"; Sialyl-Tn Antigen; Sialyl-Tn Antigen; "GlcNac-Alpha-1,4-Core 2"; Sialyl-Tn Antigen; "GlcNac-Alpha-1,4-Core 2"; Sialyl-Tn Antigen; Sialyl-Tn Antigen; "GlcNac-Alpha-1,4-Core 2"; Sialyl-Tn Antigen; Disialyl-T Antigen; Sialyl-Tn Antigen; "GlcNac-Alpha-1,4-Core 2"; Sialyl-Tn Antigen; T-Antigen (Core 1); Sialyl-Tn Antigen; Sialyl-Tn Antigen; Sialyl-Tn Antigen; Sialyl-Tn Antigen; "GlcNac-Alpha-1,4-Core 2"; T-Antigen (Core 1); "GlcNac-Alpha-1,4-Core 2"; "GlcNac-Alpha-1,4-Core 2".

Boundary reactions, fe, leaves the system: Secalciferol; 2-Methyl-3-Hydroxy-Valerate; (S)-b-aminoisobutyric acid; 3-Hydroxy Butyryl Carnitine; 3-Hydroxydodecanoylcarnitine; 3-Hydroxydecanoylcarnitine; 3-Hydroxyhexadecenoylcarnitine; 3-Hydroxyhexadecanoylcarnitine; 3-Hydroxy-Isovaleryl Carnitine; Vanillylmandelic acid; 3-Hydroxyoctadecadienoylcarnitine; 3-Hydroxyoctadecanoyl Carnitine; 3-Hydroxy-Tetradecanoyl Carnitine; 3-Hydroxy Tetradecenoyl-7-Carnitine; "3-Hydroxy Trans7,10-Hexadecadienoyl Carnitine"; "3-Hydroxy Trans5,8Tetradecadienoyl Carnitine"; "(5Z,9E,14Z)-(8xi,11R,12S)-11,12-epoxy-8-hydroxyicosa-5,9,14-trienoic Acid"; Lipoxin A4; "9,10-DHOME"; Dihydroandrosterone; N-Acetyl-D-glucosamine; Bilirubin diglucuronide; Bilirubin; Decanoylcarnitine; Sebacoyl Carnitine; Dodecanedioyl Carnitine; Hexadecanedioic Acid Mono-L-Carnitine Ester; Malonyl Carnitine; Butyrylcarnitine; Succinyl Carnitine; Tiglyl Carnitine; Glutaryl Carnitine; Hexanoyl Carnitine; Adipoyl Carnitine; L-Octanoylcarnitine; Suberyl Carnitine; Cyanate; Dolichol-20; 5-Thymidylic acid; Thymidine 5'-triphosphate; "Trans,Cis,Cis-2,11,14-Eicosatrienoic Acid"; Estriol; Estrone glucuronide; L-Fucose; Beta Glucan-Glycocholate Complex; Beta Glucan-Taurocholic Acid Complex; Beta Glucan-Taurodeoxycholic Acid Complex; Guar Gum-Deoxyxholic Acid Complex; Guar Gum-Glycocholate Complex; Guar Gum-Taurocholic Acid Complex; Isovaleryl Carnitine; Oxygen; p-Cresol; Propionylcarnitine; Pectin-Deoxycholic Acid Complex; Pectin-Glycocholate Complex; Pectin-Taurocholic Acid Complex; Phosphoribosyl pyrophosphate; Psillium-Glycocholic Acid Complex; Psyllium-Taurocholic Acid Complex; Psyllium-Taurodeoxycholic Acid Complex; "7Z,10Z-Hexadecadienoic Acid"; Vitamin D3; "(24S)-7Alpha,24-Dihydroxycholesterol"; Fatty Acid 11-Cis-Retinol; Cortexolone; Deoxycorticosterone; 12(S)-HPETE; 12-HETE; Propylene glycol; 13-cis-Retinoic acid; 13-Cis-Retinoyl Glucuronide; "1,3-Diaminopropane"; 15S-Hydroperoxyeicosatetraenoate; 15-Keto-Prostaglandin F2A; 18-Hydroxyarachidonic acid; Ercalcitriol; 1-Methylnicotinamide; 21-Hydroxypregnenolone; Calcidiol; 2-Hydroxy-3-Methyl-Valerate; 2-Hydroxybutyric acid; 2-Hydroxy-Isovalerate; Ortho-Hydroxyphenylacetic acid; 2-Methyl-3-Hydroxy-Butyrate; 2-Methylcitric acid; 2-Ketobutyric acid; Oxoadipic acid; 2-Phospho-D-glyceric acid; "3,4-Dihydroxymandelic acid"; "3,4-Dihydroxyphenylglycol"; Hydroxytyrosol; "3,4-Dihydroxybenzeneacetic acid"; L-Dopa; Hydroxyphenyllactic acid; 4-Hydroxyphenylpyruvic acid; Cyclic GMP; (R)-b-aminoisobutyric acid; 3-Dehydrochenodeoxychollyc acid; 7oxo-3alpha-hydroxy-5beta-cholan-24-oic acid; "3-Dehydrocholic acid; 3oxo-7alpha,12alpha-Dihydroxy-5beta-cholan-24-oic acid"; 3-dehydro-Deoxycholate; 3-Methyl-3-hydroxypentanedioate; 3-Hydroxy-Adipate; 3-Hydroxyanthranilic acid; 3-Hydroxyisovaleric Acid; (S)-3-Hydroxyisobutyric acid; Hydroxypropionic acid; 3-(3-Hydroxy-Phenyl)Propionate; 3-(3-Hydroxy-Phenyl)Propionate Hydroxy Derivative Glucuronide; 3-Methyl-Glutaconate; 3-Methyl-Glutarate; 3-Methylhistidine; Methylimidazoleacetic acid; alpha-Ketoisovaleric acid; 3-Methyl-2-Oxovaleric Acid; 3-Methoxytyramine; S-Methyl propanethioate; 3-Hydroxy-Glutarate; 3-Hydroxy-Sebacic Acid; 3-Hydoxy-Suberic Acid; (2R)-2-Hydroxy-3-(phosphonatooxy)propanoate; Ureidoisobutyric acid; 4-Acetamidobutanoic acid; gamma-Aminobutyric acid; 4-Aminobutyraldehyde; "4-S-Glutathionyl-5,6-Dihydroxyindoline"; 4-Hydroxybenzoic acid; p-Hydroxyphenylacetic acid; 4-Hydroxyproline; Ketoleucine; 4-Methylpentanal; Gamma Hydroxybutyric Acid; 4-Pyridoxic acid; Dihydrothymine; Dihydrouracil; 5(S)-Hydroperoxyeicosatetraenoic acid; Dihydrotestosterone; 5-alpha-Dihydrotestosterone glucuronide; 5a-Dihydrotestosterone sulfate; 5-Aminolevulinic acid; 5-S-Cysteinyldopamine; 5-S-Cysteinylglycine Dopa; "5,8,11,14,17-Eicosapentenoic Acid"; 5-Hydroxyindoleacetic acid; 5-Hydroxy-L-tryptophan; 5'-Methylthioadenosine; 5-Methyltetrahydrofolic acid; 5-Hydroxyhexanoic Acid; Pyroglutamic acid; 6beta-Hydroxytestosterone.

Boundary reactions, fe, leaves the system: 7-Dehydrocholesterol; 7-Ketolithocholate; Fatty Acid 9-Cis-Retinol; L-Alpha-aminobutyric acid; Xanthurenic acid; Chenodeoxycholic acid; N-Acetyl-L-methionine; 13-L-Hydroperoxylinoleic acid; 2-Hydroxyestrone; 2-Methoxyestrone; 16a-Hydroxyestrone; 2-Hydroxyestradiol; 2-Methoxyestradiol; Uroporphyrin I; Coproporphyrin III; Lipoxin B4; (R)-Salsolinol; Picolinic acid; Anandamide; 2-Arachidonylglycerol; "5,6-Epoxy-8,11,14-eicosatrienoic acid"; "8,9-Epoxyeicosatrienoic acid"; "11,12-Epoxyeicosatrienoic acid"; "14,15-Epoxy-5,8,11-eicosatrienoic acid"; "9,10-Epoxyoctadecenoic acid"; Alloxan; Malondialdehyde; 6-Keto-prostaglandin F1a; "(12S)-12-hydroxyheptadeca-5,8,10-trienoic acid (12S-HHT)"; 5-S-Cysteinyldopa; N-Acetyl-L-Cysteine; Homocysteine Thiolactone; 11-Dehydrothromboxane B2; N-Acetyl-L-Asparagine; 9-Cis-Retinoate; 5-Hydroxytryptophol; Spermine Monoaldehyde; Spermine Dialdehyde; Spermidine Monoaldehyde 1; Spermidine Monoaldehyde 2; Spermidine Dialdehyde; 3-Methylcrotonoylglycine; 3-Hydroxyisovaleric acid; Norsalsolinol; 3-Methoxytyrosine; Eicosenoic acid; Dihydrobiopterin; Eicosadienoic acid; (S)-N-Methylsalsolinol; Isovalerylglycine; Isobutyrylglycine; 2-Methylbutyrylglycine; 5-S-Glutathionyl-Dopamine; 5-S-Glutathionyl-L-Dopa; 15-deoxy-PGD2; "1,2-Dehydrosalsolinol"; Androsterone Sulfate; 5-Methoxytryptophol; "15S-hydroxy-5Z,8Z,11Z,13E,17Z-eicosapentaenoic acid"; Leukotriene B5; "(+-)-5-Hydroxy-6E,8Z,11Z,14Z,17Z-Eicosapentaenoic Acid"; "14,15-Dihete"; Hydrogen sulfide; cis-Aconitic acid; Methylmalonic acid; Galactosylglycerol; CE(16:0); Thromboxane B2; Ursodeoxycholic acid; Tauroursodeoxycholate; Glycoursodeoxycholic acid; Prostaglandin A2; Prostaglandin B2; Prostaglandin-c2; Prostaglandin E3; Sulfochenodeoxycholate; Aminoadipic acid; Cysteic acid; L-Homocystine; L-Kynurenine; L-Pipecolic acid; 5-L-Gamma-Glutamyl Amino Acid; "Alpha-D-Glucose 1,6-bisphosphate"; Deoxycholic acid glycine conjugate; N1-Acetylspermidine; N-Acetyl-L-aspartic acid; R Total; R Total 2 Position; 4-Hydroxycinnamic acid; Tyr-194 Of Apo-Glycogenin Protein (Primer For Glycogen Synthesis); Aminoacetone; L-Arabitol; D-Arabitol; Acetic acid; Acetoacetic acid; Acetaldehyde; Acetone; N-Acetylgalactosamine; N-Acetylglutamic acid; Acetyl-Glycine; Acetylcholine; Acetylhomoserine; Acetyl Isoleucine; N-Acetylleucine; Acetyl-L-Lysine; N-Acetylmannosamine; N-Acetylneuraminic acid; L-Acetylcarnitine; Acetyl-Threonine; N-Acetyl-Tyrosine; Adenine; Adenosine; Adipic acid; 2-Hydroxyadipic Acid; Epinephrine; Agmatine; S-Adenosylhomocysteine; AICAR; Oxoglutaric acid; beta-Alanine; D-Alanine; L-Alanine; Aldosterone; Allantoin; S-Adenosylmethionine; S-Adenosylmethioninamine; "19-Hydroxyandrost-4-Ene-3,17-Dione"; Androstanedione; Androstenedione; Androsterone; Androsterone glucuronide; 2-Aminobenzoic acid; 20a-Dihydroprogesterone; L-Arabinose; Arachidic acid; Arachidonic acid; O-Arachidonoyl Ethanolamine; L-Arginine; Argininosuccinic acid; Ascorbic acid; L-Asparagine; L-Aspartic acid; Alpha-Tocopherol; Beta-Glucans; (R)-3-Hydroxybutyric acid; Mono(Glucosyluronic Acid)Bilirubin; Biliverdin; Biotin; Butyric acid; "Cholic acid-24glucuronide, CA-24G".

Boundary reactions, fe, leaves the system: Cholic acid 3-sulfate; Ureidopropionic acid; Cyclic AMP; Caproate (6:0); Carnosine; Ureidosuccinic acid; "Chenodeoxycholic acid-24glucuronide, CDCA-24G"; "Chenodeoxycholic acid-3glucuronide, CDCA-3G"; Cysteinylglycine; Choline; Cholic acid; Phosphorylcholine; Cholesterol; Cholesterol sulfate; Citric acid; Citrulline; Carbon monoxide; Carbon dioxide; Core 4; Core 5; Core 7; Core 8; Cortisone; Creatine; L-Carnitine; Creatinine; Cortisol; Corticosterone; Docosahexaenoic acid; Cytosine; Chondroitin Sulfate A (GalNac4S-Glca) Proteoglycan; Chondroitin Sulfate B / Dermatan Sulfate (Idoa2S-GalNac4S) Proteoglycan; Chondroitin Sulfate C (GalNac6S-Glca) Proteoglycan; Chondroitin Sulfate D (GlcNac6S-Glca2S) Proteoglycan; "Chondroitin Sulfate E (GalNac4,6Dis-Glca) Proteoglycan"; L-Cysteine; Cysteamine; L-Cystathionine; Cytidine; Deoxyadenosine; "Deoxycholic acid-24glucuronide, CDA-24G"; Deoxycholic acid 3-glucuronide; Deoxycholic acid 3-sulfate; Deoxycholic acid; dCMP; Deoxycytidine; Dodecanoic acid; Lauroyl Carnitine; Chenodeoxycholic acid glycine conjugate; Deoxyguanosine; Dihydroxyacetone; Dihydroxyacetone phosphate; 4a-Carbinolamine tetrahydrobiopterin; "3a,7a-Dihydroxycoprostanic acid"; Dehydroascorbic acid; Dehydroepiandrosterone; Dehydroepiandrosterone sulfate; "C12:0-Ethanolamide, Didecanoyl Ethanolamide"; Dihomo-Gamma-Linolenoyl Ethanolamide; Deoxyinosine; Dimethylglycine; Erucic acid; Docosahexaenoyl Ethanolamide; "Docosatetraenoyl Ethanolamide (22:4, Delta 7, 10, 13, 16)"; Dodecanedioic Acid; Dopamine; Dopamine-3-O-Glucuronide; Dopamine glucuronide; Dopamine 4-sulfate; Dopamine 3-O-sulfate; Dephospho-CoA; Deoxyribose; Disialyl-T Antigen; Desmosterol; Deoxyuridine; "Phosphorylase-Limit Dextrin (Glycogenin-1,6{4[1,4-Glc], 4[1,4-Glc]})"; 16a-Hydroxydehydroisoandrosterone; Elaidic acid; Elaidic carnitine; Estradiol; 17-beta-Estradiol-3-glucuronide; Estriol-16-Glucuronide; Estrone; Estrone sulfate; Ethanolamine; O-Phosphoethanolamine; Ethylmalonic Acid; Ethanol; F1Alpha; FAD; Formaldehyde; "Fructose 1,6-bisphosphate"; Fe2+; Fe3+; Flavin Mononucleotide; Folic acid; Formic acid; Formiminoglutamic acid; D-Fructose; Fumaric acid; Glycerophosphocholine; D-Galactose; Galactitol; Glucosamine; Glycocholic acid 3-sulfate; Glycochenodeoxycholic acid 3-sulfate; Glycocholic acid; Glycodeoxycholic acid 3-sulfate; D-Glucose; Gluconic acid; Glucaric acid; D-Glucuronic acid; L-Glutamine; L-Glutamic acid; gamma-Glutamylalanine; gamma-Glutamylcysteine; Glutaconate; Glyoxylic acid; Glycine; Glyceraldehyde; Betaine; Glycerol; Glycerol 2-Phosphate; Glycerol 3-phosphate; Glyceric acid; L-Glyceric acid; Glycolic acid; "Glycogen, Structure 2 (Glycogenin-1,6-{7[1,4-Glc], 4[1,4-Glc]})"; "Glycogen, Structure 4 (Glycogenin-1,6-{2[1,4-Glc], [1,4-Glc]})"; "Glycogen, Structure 5 (Glycogenin-2[1,4-Glc])"; Glycylleucine; Glycyl-Phenylalanine; Glycylproline; "GlcNac-Alpha-1,4-Core 1"; "GlcNac-Alpha-1,4-Core 2"; Guanosine; Oxidized glutathione; Glutathione; Guanine; Guanidoacetic acid; Glycoursodeoxycholic acid 3-sulfate; Gums; Hydrogen Ion; Water; Hydrogen peroxide; Hydroxykynurenine; Hyaluronic acid; "Hyaluronan biosynthesis, precursor 1"; "Hyocholic acid-24glucuronide, HCA-24G"; "Hyocholic acid-6glucuronide, HCA-6G".

Boundary reactions, fe, leaves the system: Hydrogen carbonate; Homocysteine; Palmitic acid; Palmitoleoyl-Carnitine; Trans-Hexadec-2-Enoyl Carnitine; Heptadecanoyl Thanolamide (C17:0); 4-Hydroxyestradiol; "Hexadecenoyl Ethanolamide, C16:1-Ethanolamide (Delta 9)"; Hexadecanediocacid; "(Z,Z,Z)-7,10,13-Hexadecatrienoic Acid"; Hexanoyl-Glycine; Homogentisic acid; L-Histidine; Histamine; Homocarnosine; Homocitrulline; L-Homoserine; Homovanillic acid; Heparan Sulfate Proteoglycan; Hexanoate (N-C6:0); Hypoxanthine; Hexanoyl-CoA; Hyocholic acid; Hypotaurine; Isocitric acid; Iduronic acid; L-Isoleucine; Imidazoleacetic acid; Inosinic acid; Indoleacetic acid; myo-Inositol; Inosine; Potassium; Keratan Sulfate Ii (Core 2-Linked); Keratan Sulfate Ii (Core 4-Linked); Kynurenic acid; D-Lactic acid; L-Lactic acid; Lanosterin; Alpha-Lactose; L-Leucine; Leukotriene A4; Leukotriene B4; 20-Carboxy-leukotriene B4; 20-Hydroxy-leukotriene B4; Leukotriene C4; Leukotriene D4; Leukotriene E4; Leukotriene F4; Leucylleucine; Linoleoyl ethanolamide; Linoelaidic Acid (All Trans C18:2); "6Z,9Z-Octadecadienoylcarnitine"; Linoleic acid; Linoleyl carnitine; Alpha-Linolenic acid; Gamma-Linolenic acid; Lathosterol; L-Lysine; L-Malic acid; D-Maltose; Maltohexaose; Maltotriose; Maltotetraose; D-Mannose; Methanol; Metanephrine; 3-Mercaptolactate-cysteine disulfide; L-Methionine; Methyl-Succinate; Mevalonic acid; 1-Methylhistamine; Inositol phosphate; "5,10-Methylene-THF"; Methylamine; Menaquinone-7; Menaquinone-8; Pyruvaldehyde; Mevalonolactone; N8-Acetylspermidine; Sodium; Nicotinic acid; N-Acetylvanilalanine; Niacinamide; Ammonia; Nicotinic acid mononucleotide; Nitric oxide; Nitrite; Normetanephrine; Norepinephrine; Norepinephrine sulfate; Nervonic acid; N-(o)-Hydroxyarginine; Superoxide; Oxalacetic acid; Stearic acid; Oleic acid; Oleoylcarnitine; N-Oleoylethanolamine; Ornithine; Orotic acid; Orotidylic acid; Oxalic acid; Phenylacetic acid; Pantetheine 4'-phosphate; Phosphocreatine; Pectin; Pentadecanoyl Thanolamide (C15:0); Phosphoenolpyruvic acid; Phenylacetylglycine; L-Phenylalanine; Alpha-N-Phenylacetyl-L-glutamine; Phenylacetylglycine; Heme; Phenyllactate; Phenylpyruvic acid; Vitamin K1; Phosphate; Palmitoylethanolamide; L-Palmitoylcarnitine; Pantothenic acid; Propionic acid; Porphobilinogen; Pyrophosphate; Propionyl-Glycine; Protoporphyrin IX; Pregnenolone; Pregnenolone sulfate; Progesterone; L-Proline; L-Prolinylglycine; Prostaglandin D2; Prostaglandin E2; Prostaglandin F2a; Prostaglandin H2; Prostaglandin I2; Phosphoserine; Psyllium; Putrescine; Palmityl-CoA; Pyridoxamine; Pyridoxal; Pyridoxal 5'-phosphate; Pyridoxine; Pyruvic acid; Ubiquinone-1; QH2; Quinolinic acid; Ribitol; Fatty Acid Retinol.

Boundary reactions, fe, leaves the system: Retinal; Vitamin A; Vitamin A; 11-cis-Retinol; All-trans-retinoic acid; Retinoyl b-glucuronide; D-Ribose; Riboflavin; Sialyl-Tn Antigen; Saccharopine; Sorbitol; Sebacic acid; L-Serine; Cysteine-S-sulfate; (S)-3-Sulfonatolactate; Sulfite; Sulfate; Sphinganine 1-phosphate; Sphinganine; Sphingosine; Sphingosine 1-phosphate; Spermidine; Spermine; Squalene; Serotonin; O-Octadecanoyl-R-Carnitine; Stearoylethanolamide; "Starch, Structure 1 (1,6-{7[1,4-Glc], 4[1,4-Glc]})"; "Starch, Structure 2 (1,6-{2[1,4-Glc], [1,4-Glc]})"; Stearidonic acid; Suberic acid; Suberyl-Glycine; Succinylacetone; Succinic acid; Sucrose; Succinic acid semialdehyde; Taurine; Taurocholic acid 3-sulfate; Taurochenodeoxycholic acid 3-sulfate; Taurocholic acid; Taurodeoxycholic acid 3-sulfate; Taurochenodesoxycholic acid; Taurodeoxycholic acid; "C14:0-Ethanolamide, Tetradecanoyl Ethanolamide"; Tetrahydrobiopterin; "3a,7a,12a-Trihydroxy-5b-cholestanoic acid"; Tetrahydrofolic acid; Thiamine; Thiamine monophosphate; Thiamine triphosphate; L-Threonine; Threonic acid; Thymine; Thymidine; Taurohyocholate; Tiglyl Glycine; Eicosapentaenoic acid; Trehalose; Tridecanoyl Thanolamide (C13:0); L-Tryptophan; Tryptamine; Testosterone; Testosterone glucuronide; Testosterone sulfate; Thiosulfate; Myristic acid; 9E-Tetradecenoic Acid (N-C14:1); Tetradecenoylcarnitine; Tauroursodeoxycholic acid 3-sulfate; Thromboxane A2; Thromboxane B2; Tyramine; Tyramine-O-sulfate; L-Tyrosine; Ursodeoxycholic acid 3-sulfate; Uridine 5'-diphosphate; Uridine diphosphate glucuronic acid; Uridine 5'-monophosphate; Uracil; Uric acid; Urocanic acid; Urea; Uridine; L-Valine; Vanil-Lactate; 20-Hydroxyeicosatetraenoic acid; W Hydroxytestosterone; Xanthine; Xanthylic acid; 24-Hydroxycholesterol; 25-Hydroxycholesterol; 27-Hydroxycholesterol; "3 alpha,7 alpha,26-Trihydroxy-5beta-cholestane"; 7a-Hydroxy-cholestene-3-one; "7a,12a-Dihydroxy-cholestene-3-one"; "7-a,25-Dihydroxycholesterol"; "7-a,27-Dihydroxycholesterol"; Xanthosine; D-Xylose; D-Xylitol; D-Xylulose; L-Threo-2-pentulose; "1,2-Diacyl-sn-glycerol (dioctadecanoyl, n-C18:0)"; "(S)-Propane-1,2-diol"; "Propane-1,3-diol"; "1,5-Diaminopentane"; "Meso-2,6-Diaminoheptanedioate"; 2-Dehydro-3-deoxy-D-gluconate; 2-Demethylmenaquinone 8; Ethylmethylacetic acid; 2-o-methylfucose (rare sugar in rhamnogalacturonan II); 2-O-methylxylose (rare sugar in rhamnogalacturonan II); 3-deoxy-d-lyxo-heptulosaric acid (rare sugar in rhamnogalacturonan II); 3-Hydroxyphenylacetic acid; 4-Aminobenzoate; 4-Hydroxyphenylacetaldehyde; 4-Methylcatechol; 5-Aminopentanoic acid; Citrate-Mg; Malonic acid; Protein-Linked Serine Or Threonine Residue (O-Glycosylation Site); T-Antigen (Core 1); Tn Antigen; Aceric acid (3-C-carboxy-5-deoxy-l-xylose) (rare sugar in rhamnogalacturonan II); Dimer GalNAc-GlcA; Dimer GalNAc-IdoA2S; Dimer GalNAc-IdoA; (R)-Acetoin; Adenosylcobalamin; adpcbl; L-alanyl-L-aspartate; L-alanyl-L-glutamine; L-alanyl-L-glutamate; L-alanylglycine; Carnosine; L-alanyl-L-leucine; L-alanyl-L-threonine; Adenosine monophosphate; Amylopectin; "Amylose (n=300 repeat units, alpha-1,4-glc)"; D-Apiose; D-Arabinose; "Arabinan, polymer of 1,5-a-L-linked arabinofuranose units substituted by 1,3 or 1,2 linked branches, MW ~ 15000 Da (REF: www.meg... <Preview truncated at 128 characters>"; "Larch arabinogalactan, gal/ara 6:1, small amount of glcur, MW ~ 116000"; "Arabinoxylan, 30 xyl_D, 18 arab_L, 3 gal, 3 glc_D"; Arabinotriose; Arbutin; Arsenobetaine; Arsenite; Arsenate.